filtered-Reactions.tbl (DriesClose/Validation-PaRMMoSaHN): glucose degradation (oxidative)
Organism: an organism or community that the file does not name
3 reactions and 2 genes.

1. ATP:2-dehydro-D-gluconate 6-phosphate, EC 2.7.1.13
   ATP + 2-Dehydro-D-gluconate -> ADP + 6-Phospho-2-dehydro-D-gluconate  (cytosol)
   Genes: EABAIN_08785

2. 6-Phospho-2-dehydro-D-gluconate:NAD+ 2-oxidoreductase, EC 1.1.1.43
   NADH + 6-Phospho-2-dehydro-D-gluconate -> NAD + 6-Phospho-D-gluconate  (cytosol)
   Genes: EABAIN_12165

3. 6-phospho-D-gluconate:NADP+ 2-oxidoreductase, EC 1.1.1.43
   NADPH + 6-Phospho-2-dehydro-D-gluconate -> NADP + 6-Phospho-D-gluconate  (cytosol)
   Genes: EABAIN_12165

Genes: EABAIN_12165, EABAIN_08785